Vitamin B2 metabolism in Yersinia enterocolitica IP 10393
Subsystem of AGORA2 Yersinia enterocolitica IP 10393, a genome-scale metabolic model of Yersinia enterocolitica IP 10393, version 2.01. It holds 14 reactions and 13 genes.

1. 3,4-Dihydroxy-2-butanone-4-phosphate synthase, EC 4.1.99.12
   D-ribulose 5-phosphate(2-) -> 3,4-dihydroxy-2-butanone 4-phosphate + Formate + H+  (cytosol)
   Genes: 1243181.3.3225_6.peg
   MetaNetX MNXR26412

2. riboflavin synthase, EC 2.5.1.9
   4-(1-D-Ribitylamino)-5-aminouracil + 3,4-dihydroxy-2-butanone 4-phosphate -> 6,7-Dimethyl-8-(1-D-ribityl)lumazine + 2 H2O + phosphate  (cytosol)
   Genes: 1243181.3.2843_8.peg
   MetaNetX MNXR82301

3. riboflavin synthase, EC 2.5.1.9
   2 6,7-Dimethyl-8-(1-D-ribityl)lumazine -> 4-(1-D-Ribitylamino)-5-aminouracil + Riboflavin  (cytosol)
   Genes: 1243181.3.1925_10.peg
   MetaNetX MNXR84099

4. Riboflavin Kinase, EC 2.7.1.26
   ATP + Riboflavin -> ADP + FMN + H+  (cytosol)
   Genes: 1243181.3.3648_17_19.peg
   KEGG R00549; MetaNetX MNXR103429

5. Acid Phosphatase (FMN), EC 3.1.3.2
   FMN + H2O -> phosphate + Riboflavin  (cytosol)
   Genes: WP_005161096.1
   MetaNetX MNXR68280

6. FMN Adenylyltransferase, EC 2.7.7.2
   ATP + FMN + H+ -> FAD + Diphosphate  (cytosol)
   Genes: 1243181.3.3648_17_19.peg
   Rhea 17240; KEGG R00161; MetaNetX MNXR95501

7. diaminohydroxyphosphoribosylaminopryrimidine deaminase (25drapp), EC 3.5.4.26
   2,5-Diamino-6-(ribosylamino)-4-(3H)-pyrimidinone 5-phosphate + H2O + H+ -> 5-Amino-6-(5-phosphoribosylamino)uracil + Ammonium  (cytosol)
   Genes: 1243181.3.2844_2_5.peg

8. 5-amino-6-(5-phosphoribosylamino)uracil reductase, EC 1.1.1.193
   5-Amino-6-(5-phosphoribosylamino)uracil + H+ + NADPH -> 5-Amino-6-(5-phosphoribitylamino)uracil + NADP+  (cytosol)
   Genes: 1243181.3.2844_2_5.peg
   MetaNetX MNXR745

9. pyrimidine phosphatase, EC 3.1.3.-
   5-Amino-6-(5-phosphoribitylamino)uracil + H2O -> 4-(1-D-Ribitylamino)-5-aminouracil + phosphate  (cytosol)
   MetaNetX MNXR4352

10. Ferroxidase, EC 1.16.3.1
   4 Fe2+ + 4 H+ + O2 -> 4 Fe3+ + 2 H2O  (cytosol)
   Genes: D322_RS07695
   MetaNetX MNXR2250

11. GTP cyclohydrolase II, EC 3.5.4.25
   GTP + 3 H2O -> 2,5-Diamino-6-hydroxy-4-(5-phosphoribosylamino)-pyrimidine + Formate + 2 H+ + Diphosphate  (cytosol)
   Genes: 1243181.3.1709.peg
   MetaNetX MNXR2835

12. diaminohydroxyphosphoribosylaminopyrimidine deaminase, EC 3.5.4.26
   2,5-Diamino-6-hydroxy-4-(5-phosphoribosylamino)-pyrimidine + H2O + H+ -> 5-Amino-6-(5-phosphoribosylamino)uracil + Ammonium  (cytosol)
   Genes: D322_RS06245 and D322_RS06245
   MetaNetX MNXR82287

13. GTP diphosphokinase, EC 2.7.6.5
   ATP + GTP -> AMP + Guanosine 3-diphosphate 5-triphosphate + H+  (cytosol)
   Genes: D322_RS02190 or D322_RS14235
   MetaNetX MNXR69192

14. 5-Nucleotidase (dTMP), EC 3.1.3.35, 3.1.3.5, 3.1.3.89
   H2O + NMN -> phosphate + N-Ribosylnicotinamide  (cytosol)
   Genes: D322_RS07220 or D322_RS06630
   MetaNetX MNXR15016

Genes: WP_005161096.1, 1243181.3.2844_2_5.peg, 1243181.3.3225_6.peg, D322_RS06245, D322_RS07695, 1243181.3.3648_17_19.peg, 1243181.3.1709.peg, D322_RS02190, D322_RS14235, D322_RS07220, D322_RS06630, 1243181.3.2843_8.peg, 1243181.3.1925_10.peg